Sulfadiazine-degrading microbial community (Dengtongchu/Community_gsmm): Reactions with no subsystem (part 3 of 12)
Organism: an organism or community that the file does not name
1978 reactions and 563 genes.

281. ALDH_1_Leucobacter_sp__isolate_H4
   H2O + (S)-Methylmalonate semialdehyde + NAD+ ⇌ 2 H+ + Methylmalonate + NADH  (cytosol)

282. Aldose reductase (acetol) (ALR3_Leucobacter_sp__isolate_H4)
   Acetol cytosol + H+ + NADPH → (S)-Propane-1,2-diol + NADP+  (cytosol)
   Genes: G_XPP26919_1 [XPP26919_1_Leucobacter_sp__isolate_H4]
   MetaNetX MNXR95789

283. Aldose reductase (acetol) (ALR4x_Leucobacter_sp__isolate_H4)
   Acetol cytosol + H+ + NADH → (R)-Propane-1,2-diol + NAD+  (cytosol)
   Genes: G_XPP26896_1 [XPP26896_1_Leucobacter_sp__isolate_H4]
   MetaNetX MNXR95790

284. R Propane 1 2 diol dehydratase (12PPDRDH_Leucobacter_sp__isolate_H4)
   (R)-Propane-1,2-diol → H2O + Propanal  (cytosol)
   MetaNetX MNXR94682

285. Aldehyde dehydrogenase  propanal  NAD (ALDD3_Leucobacter_sp__isolate_H4)
   H2O + NAD+ + Propanal → 2 H+ + NADH + Propionate (n-C3:0)  (cytosol)
   Genes: G_XPP26411_1 [XPP26411_1_Leucobacter_sp__isolate_H4] or G_XPP27534_1 [XPP27534_1_Leucobacter_sp__isolate_H4]
   MetaNetX MNXR95751

286. Acetyl-CoA synthase (propionate) (ACS2_Leucobacter_sp__isolate_H4), EC 6.2.1.17
   ATP + CoA + Propionate (n-C3:0) → AMP + Propanoyl-CoA + Diphosphate  (cytosol)
   Genes: G_XPP27630_1 [XPP27630_1_Leucobacter_sp__isolate_H4]
   MetaNetX MNXR95222

287. Propionate kinase (PPAKr_Leucobacter_sp__isolate_H4), EC 2.7.2.15
   ADP + Propanoyl phosphate ⇌ ATP + Propionate (n-C3:0)  (cytosol)
   Genes: G_XPP27621_1 [XPP27621_1_Leucobacter_sp__isolate_H4]
   MetaNetX MNXR95897

288. Amidase (AMID4_Leucobacter_sp__isolate_H4), EC 3.5.1.4
   Acetamide + H2O → Acetate + Ammonium  (cytosol)
   Genes: G_XPP26727_1 [XPP26727_1_Leucobacter_sp__isolate_H4] or G_XPP27382_1 [XPP27382_1_Leucobacter_sp__isolate_H4] or G_XPP27528_1 [XPP27528_1_Leucobacter_sp__isolate_H4]
   Rhea 45048, 45049; KEGG R00321; MetaNetX MNXR95815

289. AMP deaminase (AMPD2_Leucobacter_sp__isolate_H4)
   AMP + H2O → IMP + Ammonia  (cytosol)
   Genes: G_XPP27823_1 [XPP27823_1_Leucobacter_sp__isolate_H4]

290. Aminopeptidase (AMPEP11_Leucobacter_sp__isolate_H4)
   Gly pro L C7H12N2O3 + H2O → Glycine + H+ + L-Proline  (cytosol)
   Genes: G_XPP25501_1 [XPP25501_1_Leucobacter_sp__isolate_H4]

291. Aminopeptidase (AMPEP15_Leucobacter_sp__isolate_H4)
   H2O + Proline-histidine-glutamine tripeptide → L-Glutamate + L-Histidine + L-Proline  (cytosol)
   Genes: G_XPP25501_1 [XPP25501_1_Leucobacter_sp__isolate_H4]

292. Aminopeptidase (AMPEP16_Leucobacter_sp__isolate_H4)
   H2O + Lysine-glutamine-glycine tripeptide → L-Glutamate + Glycine + L-Lysine  (cytosol)
   Genes: G_XPP25501_1 [XPP25501_1_Leucobacter_sp__isolate_H4]

293. Aminopeptidase (AMPEP17_Leucobacter_sp__isolate_H4)
   Glycine-glycine-glutamine tripeptide + H2O → L-Glutamine + 2 Glycine  (cytosol)
   Genes: G_XPP25501_1 [XPP25501_1_Leucobacter_sp__isolate_H4]

294. Aminopeptidase (AMPEP18_Leucobacter_sp__isolate_H4)
   H2O + Serine-glutamine-glycine tripeptide → L-Glutamate + Glycine + L-Serine  (cytosol)
   Genes: G_XPP25501_1 [XPP25501_1_Leucobacter_sp__isolate_H4]

295. L-serine dehydrogenase (LSERDHr_Leucobacter_sp__isolate_H4), EC 1.1.1.276
   NADP+ + L-Serine ⇌ 2-Aminomalonate semialdehyde + H+ + NADPH  (cytosol)
   Genes: G_XPP27659_1 [XPP27659_1_Leucobacter_sp__isolate_H4]
   Rhea 21596, 21597; KEGG R06126; MetaNetX MNXR101242

296. D-serine dehydrogenase (DSERDHr_Leucobacter_sp__isolate_H4)
   NADP+ + D-Serine ⇌ 2-Aminomalonate semialdehyde + H+ + NADPH  (cytosol)
   Genes: G_XPP27659_1 [XPP27659_1_Leucobacter_sp__isolate_H4]
   Rhea 30107, 30108; MetaNetX MNXR97797

297. Aminopeptidase  Ala His (AMPTASEAH_Leucobacter_sp__isolate_H4)
   L alaninylhistidine + H2O → L-Alanine + L-Histidine  (cytosol)
   Genes: G_XPP27748_1 [XPP27748_1_Leucobacter_sp__isolate_H4]

298. Aminopeptidase  Ala Leu (AMPTASEAL_Leucobacter_sp__isolate_H4)
   L alaninylleucine + H2O → L-Alanine + L-Leucine  (cytosol)
   Genes: G_XPP27748_1 [XPP27748_1_Leucobacter_sp__isolate_H4]

299. Aminopeptidase  Ala Thr (AMPTASEAT_Leucobacter_sp__isolate_H4)
   L alaninylthreonine + H2O → L-Alanine + L-Threonine  (cytosol)
   Genes: G_XPP27748_1 [XPP27748_1_Leucobacter_sp__isolate_H4]

300. Aminopeptidase  Ala Trp (AMPTASEATRP_Leucobacter_sp__isolate_H4)
   L alaninyltryptophan + H2O → L-Alanine + L-Tryptophan  (cytosol)
   Genes: G_XPP27748_1 [XPP27748_1_Leucobacter_sp__isolate_H4]

301. Aminopeptidase  Gly Gln (AMPTASEGGLN_Leucobacter_sp__isolate_H4)
   L glycinylglutamine + H2O → L-Glutamine + Glycine  (cytosol)
   Genes: G_XPP27748_1 [XPP27748_1_Leucobacter_sp__isolate_H4]

302. Aminopeptidase  Gly Glu (AMPTASEGGLU_Leucobacter_sp__isolate_H4)
   L glycinylglutamate + H2O → L-Glutamate + Glycine  (cytosol)
   Genes: G_XPP27748_1 [XPP27748_1_Leucobacter_sp__isolate_H4]

303. Aminopeptidase  Gly Met (AMPTASEGM_Leucobacter_sp__isolate_H4)
   L Glycinylmethionine + H2O → Glycine + L-Methionine  (cytosol)
   Genes: G_XPP27748_1 [XPP27748_1_Leucobacter_sp__isolate_H4]

304. Aminopeptidase  Gly Ser (AMPTASEGS_Leucobacter_sp__isolate_H4)
   L glycinylserine + H2O → Glycine + L-Serine  (cytosol)
   Genes: G_XPP27748_1 [XPP27748_1_Leucobacter_sp__isolate_H4]

305. Aminopeptidase  His Gly (AMPTASEHG_Leucobacter_sp__isolate_H4)
   H2O + L histidinylglycine → Glycine + L-Histidine  (cytosol)
   Genes: G_XPP27748_1 [XPP27748_1_Leucobacter_sp__isolate_H4]

306. Aminopeptidase  His His (AMPTASEHH_Leucobacter_sp__isolate_H4)
   H2O + L histidinylhistidine → 2 L-Histidine  (cytosol)
   Genes: G_XPP27748_1 [XPP27748_1_Leucobacter_sp__isolate_H4]

307. Aminopeptidase (pro-gly) (AMPTASEPG_Leucobacter_sp__isolate_H4)
   H2O + L-Prolinylglycine → Glycine + L-Proline  (cytosol)
   Genes: G_XPP27748_1 [XPP27748_1_Leucobacter_sp__isolate_H4]
   Rhea 28799, 28800; MetaNetX MNXR95829

308. ANDO1_Leucobacter_sp__isolate_H4
   Anthranilate + NADH + O2 + 2 H+ → Catechol + CO2 + NAD+ + Ammonia  (cytosol)

309. Catechol oxygen 2 3-oxidoreductasedecyclizing (CO23OC_Leucobacter_sp__isolate_H4)
   Catechol + O2 → 2-Hydroxymuconate semialdehyde  (cytosol)
   Genes: G_XPP26987_1 [XPP26987_1_Leucobacter_sp__isolate_H4]

310. Ap4A synthetase (AP4AS_Leucobacter_sp__isolate_H4)
   2 ATP + H+ → P1,P4-Bis(5'-adenosyl) tetraphosphate + Diphosphate  (cytosol)
   Genes: G_XPP26428_1 [XPP26428_1_Leucobacter_sp__isolate_H4] or G_XPP26858_1 [XPP26858_1_Leucobacter_sp__isolate_H4]
   Rhea 34935, 34936; MetaNetX MNXR95858

311. L-arabinose isomerase (ARAI_Leucobacter_sp__isolate_H4), EC 5.3.1.4, 5.3.1.5
   L-Arabinose ⇌ L-Ribulose  (cytosol)
   MetaNetX MNXR95922

312. Arsenate reductase (ASR_Leucobacter_sp__isolate_H4), EC 1.20.4.1
   Arsenate + 2 Reduced glutathione + 2 H+ → Arsenite + Oxidized glutathione + H2O  (cytosol)
   Genes: G_XPP25976_1 [XPP25976_1_Leucobacter_sp__isolate_H4]
   MetaNetX MNXR96113

313. L-allo-threonine dehydrogenase (ATHRDHr_Leucobacter_sp__isolate_H4), EC 1.1.1.381
   L-Allo-threonine + NADP+ ⇌ L-2-Amino-3-oxobutanoate + H+ + NADPH  (cytosol)
   Genes: G_XPP27659_1 [XPP27659_1_Leucobacter_sp__isolate_H4]
   Rhea 30055, 30056; KEGG R10851; MetaNetX MNXR96121

314. ATP amine hydrolysis (spontaneous) (ATPHs_Leucobacter_sp__isolate_H4), EC 3.5.4.17, 3.5.4.18
   ATP + H2O + H+ → ITP + Ammonium  (cytosol)
   Genes: G_spontaneous [spontaneous_Leucobacter_sp__isolate_H4]
   Rhea 13037, 13038; KEGG R00088; MetaNetX MNXR96130

315. Adentylate kinase (ITP) (ADK4_Leucobacter_sp__isolate_H4)
   AMP + ITP ⇌ ADP + IDP  (cytosol)
   Genes: G_XPP27871_1 [XPP27871_1_Leucobacter_sp__isolate_H4]
   Rhea 29867, 29868; MetaNetX MNXR95453

316. BEF_Leucobacter_sp__isolate_H4
   Betaine aldehyde + FAD + H2O → FADH2 + Glycine betaine + H+  (cytosol)
   Genes: G_XPP26844_1 [XPP26844_1_Leucobacter_sp__isolate_H4]

317. Benzoylsuccinyl-CoA thiolase (BSCT_Leucobacter_sp__isolate_H4)
   CoA + 4 H+ + O-Succinylbenzoyl-CoA ⇌ Benzoyl-CoA + Succinyl-CoA  (cytosol)
   MetaNetX MNXR96324

318. 3 oxoacid CoA transferase  Succinyl CoA dehydrocarnitine (OCOAT4_Leucobacter_sp__isolate_H4)
   3 dehydrocarnitine + Succinyl-CoA → 3 dehydrocarnitine coenzyme A + Succinate  (cytosol)
   Genes: G_XPP27916_1 [XPP27916_1_Leucobacter_sp__isolate_H4]

319. Succinyl:4-hydroxybenzoate CoA transferase (SUCBZT2_Leucobacter_sp__isolate_H4)
   4-Hydroxybenzoate + Succinyl-CoA ⇌ 4 hydroxybenoyl CoA + Succinate  (cytosol)
   MetaNetX MNXR104615

320. Beta ureidopropionase (BUP_Leucobacter_sp__isolate_H4)
   3-Ureidoisobutyrate + H2O + 2 H+ → L-3-Amino-isobutanoate + CO2 + Ammonium  (cytosol)
   Genes: G_XPP26780_1 [XPP26780_1_Leucobacter_sp__isolate_H4]

321. Beta-ureidopropionase (D-3-amino-isobutanoate forming) (BUP2_Leucobacter_sp__isolate_H4)
   3-Ureidoisobutyrate + H2O + 2 H+ → D-3-Amino-isobutanoate + CO2 + Ammonium  (cytosol)
   Genes: G_XPP27696_1 [XPP27696_1_Leucobacter_sp__isolate_H4]
   MetaNetX MNXR96346

322. C4HP_Leucobacter_sp__isolate_H4
   3-(4-Hydroxyphenyl)pyruvate + H+ ⇌ 4-Hydroxyphenylacetaldehyde + CO2  (cytosol)
   Genes: G_XPP27552_1 [XPP27552_1_Leucobacter_sp__isolate_H4]

323. Aldehyde dehydrogenase  4 hydroxyphenylacetaldehyde  NAD (4HALDD_Leucobacter_sp__isolate_H4), EC 1.2.1.53
   4-Hydroxyphenylacetaldehyde + H2O + NAD+ ⇌ 4-Hydroxyphenylacetate + 2 H+ + NADH  (cytosol)
   Genes: G_XPP27807_1 [XPP27807_1_Leucobacter_sp__isolate_H4]
   MetaNetX MNXR95004

324. 4 hydroxyphenylacetate 3 monooxygenase nadh (HPA3MO_Leucobacter_sp__isolate_H4), EC 1.14.14.9
   4-Hydroxyphenylacetate + H+ + NADH + O2 → 3-4-Dihydroxyphenylacetate + H2O + NAD+  (cytosol)
   Genes: G_XPP26158_1 [XPP26158_1_Leucobacter_sp__isolate_H4]
   MetaNetX MNXR95019

325. Catalase  periplasm (CATpp_Leucobacter_sp__isolate_H4)
   2 Hydrogen peroxide → 2 H2O + O2  (periplasm)
   Genes: G_XPP26677_1 [XPP26677_1_Leucobacter_sp__isolate_H4]

326. N-carbamoylputrescine amidohydrolase (CBPAH_Leucobacter_sp__isolate_H4)
   N-Carbamoylputrescine + 2 H2O + H+ → Bicarbonate + Ammonium + Putrescine  (cytosol)
   Genes: G_XPP26312_1 [XPP26312_1_Leucobacter_sp__isolate_H4]
   MetaNetX MNXR96483

327. Carboxylic acid dissociation (H2CO3D2_Leucobacter_sp__isolate_H4)
   H+ + Bicarbonate ⇌ Carbonic acid  (cytosol)
   Genes: G_spontaneous [spontaneous_Leucobacter_sp__isolate_H4]
   MetaNetX MNXR138494

328. Carboxylic acid dissociation (H2CO3D_Leucobacter_sp__isolate_H4)
   CO2 + H2O ⇌ Carbonic acid  (cytosol)
   Genes: G_XPP27795_1 [XPP27795_1_Leucobacter_sp__isolate_H4]
   MetaNetX MNXR138493

329. CMCBTFU (CMCBTFU_Leucobacter_sp__isolate_H4)
   Iron(III) chelated carboxymycobactin T (R=8 carbon, final carbon is carboxyl group) → Carboxymycobactin T (R=8 carbon, final carbon is carboxyl group) + Iron (Fe3+) + H+  (cytosol)
   Genes: G_XPP26565_1 [XPP26565_1_Leucobacter_sp__isolate_H4] and G_XPP26566_1 [XPP26566_1_Leucobacter_sp__isolate_H4]
   MetaNetX MNXR96799

330. Carnitine 3 dehydrogenase (CRNDH_Leucobacter_sp__isolate_H4)
   L-Carnitine + NAD+ → 3 dehydrocarnitine + H+ + NADH  (cytosol)

331. Creatinine iminohydrolase (CRTNIH_Leucobacter_sp__isolate_H4)
   Creatinine + H2O + H+ → N Methylhydantoin + Ammonium  (cytosol)

332. N methylhydantoinase  ATP hydrolysing (NMTHDA_Leucobacter_sp__isolate_H4)
   ATP + 2 H2O + N Methylhydantoin → N Carbamoylsarcosine + ADP + 2 H+ + Phosphate  (cytosol)
   Genes: G_XPP26886_1 [XPP26886_1_Leucobacter_sp__isolate_H4] and G_XPP27818_1 [XPP27818_1_Leucobacter_sp__isolate_H4]

333. N carbamoylsarcosine amidohydrolase (CARBSARAH_Leucobacter_sp__isolate_H4)
   N Carbamoylsarcosine + H2O + 2 H+ → CO2 + Ammonium + Sarcosine  (cytosol)
   Genes: G_XPP26128_1 [XPP26128_1_Leucobacter_sp__isolate_H4]

334. Cytosine 5 methyltransferase (CYTOM_Leucobacter_sp__isolate_H4), EC 2.1.1.37
   S-Adenosyl-L-methionine + Cytosine ⇌ 5-Methylcytosine + S-Adenosyl-L-homocysteine + H+  (cytosol)
   MetaNetX MNXR97062

335. Diacylglycerol kinase (n-C12:0) (DAGK120_Leucobacter_sp__isolate_H4)
   1,2-Diacyl-sn-glycerol (didodecanoyl, n-C12:0) + ATP → ADP + H+ + 1,2-didodecanoyl-sn-glycerol 3-phosphate  (cytosol)
   MetaNetX MNXR97091

336. CDP-diacylglycerol synthetase (n-C12:0) (DASYN120_Leucobacter_sp__isolate_H4), EC 2.7.7.41
   CTP + H+ + 1,2-didodecanoyl-sn-glycerol 3-phosphate → CDP-1,2-didodecanoylglycerol + Diphosphate  (cytosol)
   MetaNetX MNXR97154

337. Phosphatidylglycerol synthase (n-C12:0) (PGSA120_Leucobacter_sp__isolate_H4), EC 2.7.8.5
   CDP-1,2-didodecanoylglycerol + Glycerol 3-phosphate → CMP + H+ + Phosphatidylglycerophosphate (didodecanoyl, n-C12:0)  (cytosol)
   MetaNetX MNXR102589

338. Diacylglycerol kinase (n-C14:0) (DAGK140_Leucobacter_sp__isolate_H4)
   1,2-Diacyl-sn-glycerol (ditetradecanoyl, n-C14:0) + ATP → ADP + H+ + 1,2-ditetradecanoyl-sn-glycerol 3-phosphate  (cytosol)
   MetaNetX MNXR97092

339. CDP-diacylglycerol synthetase (n-C14:0) (DASYN140_Leucobacter_sp__isolate_H4), EC 2.7.7.41
   CTP + H+ + 1,2-ditetradecanoyl-sn-glycerol 3-phosphate → CDP-1,2-ditetradecanoylglycerol + Diphosphate  (cytosol)
   MetaNetX MNXR97155

340. Phosphatidylglycerol synthase (n-C14:0) (PGSA140_Leucobacter_sp__isolate_H4)
   CDP-1,2-ditetradecanoylglycerol + Glycerol 3-phosphate → CMP + H+ + Phosphatidylglycerophosphate (ditetradecanoyl, n-C14:0)  (cytosol)
   MetaNetX MNXR102590

341. Diacylglycerol kinase (n-C14:1) (DAGK141_Leucobacter_sp__isolate_H4)
   1,2-Diacyl-sn-glycerol (ditetradec-7-enoyl, n-C14:1) + ATP → ADP + H+ + 1,2-ditetradec-7-enoyl-sn-glycerol 3-phosphate  (cytosol)
   MetaNetX MNXR97093

342. CDP-diacylglycerol synthetase (n-C14:1) (DASYN141_Leucobacter_sp__isolate_H4), EC 2.7.7.41
   CTP + H+ + 1,2-ditetradec-7-enoyl-sn-glycerol 3-phosphate → CDP-1,2-ditetradec-7-enoylglycerol + Diphosphate  (cytosol)
   MetaNetX MNXR97156

343. Phosphatidylglycerol synthase (n-C14:1) (PGSA141_Leucobacter_sp__isolate_H4)
   CDP-1,2-ditetradec-7-enoylglycerol + Glycerol 3-phosphate → CMP + H+ + Phosphatidylglycerophosphate (ditetradec-7-enoyl, n-C14:1)  (cytosol)
   MetaNetX MNXR102591

344. Diacylglycerol kinase (n-C16:0) (DAGK160_Leucobacter_sp__isolate_H4), EC 2.7.1.107
   1,2-Diacyl-sn-glycerol (dihexadecanoyl, n-C16:0) + ATP → ADP + H+ + 1,2-dihexadecanoyl-sn-glycerol 3-phosphate  (cytosol)
   Genes: G_XPP26721_1 [XPP26721_1_Leucobacter_sp__isolate_H4]
   MetaNetX MNXR97094

345. CDP-diacylglycerol synthetase (n-C16:0) (DASYN160_Leucobacter_sp__isolate_H4), EC 2.7.7.41
   CTP + H+ + 1,2-dihexadecanoyl-sn-glycerol 3-phosphate → CDP-1,2-dihexadecanoylglycerol + Diphosphate  (cytosol)
   Genes: G_XPP25666_1 [XPP25666_1_Leucobacter_sp__isolate_H4]
   MetaNetX MNXR97157

346. Phosphatidylglycerol synthase (n-C16:0) (PGSA160_Leucobacter_sp__isolate_H4), EC 2.7.8.5
   CDP-1,2-dihexadecanoylglycerol + Glycerol 3-phosphate → CMP + H+ + Phosphatidylglycerophosphate (dihexadecanoyl, n-C16:0)  (cytosol)
   Genes: G_XPP26316_1 [XPP26316_1_Leucobacter_sp__isolate_H4]
   MetaNetX MNXR102592

347. Phosphatidylglycerol phosphate phosphatase (n-C16:0) (PGPP160_Leucobacter_sp__isolate_H4), EC 3.1.3.27
   H2O + Phosphatidylglycerophosphate (dihexadecanoyl, n-C16:0) → Phosphatidylglycerol (dihexadecanoyl, n-C16:0) + Phosphate  (cytosol)
   Genes: G_XPP25978_1 [XPP25978_1_Leucobacter_sp__isolate_H4]
   MetaNetX MNXR102563

348. Diacylglycerol kinase (n-C16:1) (DAGK161_Leucobacter_sp__isolate_H4)
   1,2-Diacyl-sn-glycerol (dihexadec-9-enoyl, n-C16:1) + ATP → ADP + H+ + 1,2-dihexadec-9-enoyl-sn-glycerol 3-phosphate  (cytosol)
   MetaNetX MNXR97097

349. CDP-diacylglycerol synthetase (n-C16:1) (DASYN161_Leucobacter_sp__isolate_H4), EC 2.7.7.41
   CTP + H+ + 1,2-dihexadec-9-enoyl-sn-glycerol 3-phosphate → CDP-1,2-dihexadec-9-enoylglycerol + Diphosphate  (cytosol)
   MetaNetX MNXR97159

350. Phosphatidylglycerol synthase (n-C16:1) (PGSA161_Leucobacter_sp__isolate_H4), EC 2.7.8.5
   CDP-1,2-dihexadec-9-enoylglycerol + Glycerol 3-phosphate → CMP + H+ + Phosphatidylglycerophosphate (dihexadec-9-enoyl, n-C16:1)  (cytosol)
   MetaNetX MNXR102594

351. Diacylglycerol kinase (n-C18:0) (DAGK180_Leucobacter_sp__isolate_H4)
   1,2-Diacyl-sn-glycerol (dioctadecanoyl, n-C18:0) + ATP → ADP + H+ + 1,2-dioctadecanoyl-sn-glycerol 3-phosphate  (cytosol)
   MetaNetX MNXR97098

352. CDP-diacylglycerol synthetase (n-C18:0) (DASYN180_Leucobacter_sp__isolate_H4), EC 2.7.7.41
   CTP + H+ + 1,2-dioctadecanoyl-sn-glycerol 3-phosphate → CDP-1,2-dioctadecanoylglycerol + Diphosphate  (cytosol)
   MetaNetX MNXR97160

353. Phosphatidylglycerol synthase (n-C18:0) (PGSA180_Leucobacter_sp__isolate_H4), EC 2.7.8.5
   CDP-1,2-dioctadecanoylglycerol + Glycerol 3-phosphate → CMP + H+ + Phosphatidylglycerophosphate (dioctadecanoyl, n-C18:0)  (cytosol)
   MetaNetX MNXR102595

354. Diacylglycerol kinase (n-C18:1) (DAGK181_Leucobacter_sp__isolate_H4)
   1,2-Diacyl-sn-glycerol (dioctadec-11-enoyl, n-C18:1) + ATP → ADP + H+ + 1,2-dioctadec-11-enoyl-sn-glycerol 3-phosphate  (cytosol)
   MetaNetX MNXR97100

355. CDP-diacylglycerol synthetase (n-C18:1) (DASYN181_Leucobacter_sp__isolate_H4), EC 2.7.7.41
   CTP + H+ + 1,2-dioctadec-11-enoyl-sn-glycerol 3-phosphate → CDP-1,2-dioctadec-11-enoylglycerol + Diphosphate  (cytosol)
   MetaNetX MNXR97161

356. Phosphatidylglycerol synthase (n-C18:1) (PGSA181_Leucobacter_sp__isolate_H4), EC 2.7.8.5
   CDP-1,2-dioctadec-11-enoylglycerol + Glycerol 3-phosphate → CMP + H+ + Phosphatidylglycerophosphate (dioctadec-11-enoyl, n-C18:1)  (cytosol)
   MetaNetX MNXR102596

357. DATP amine hydrolysis (spontaneous) (DATPHs_Leucobacter_sp__isolate_H4)
   DATP + H2O + H+ → DITP(4-) + Ammonium  (cytosol)
   Genes: G_spontaneous [spontaneous_Leucobacter_sp__isolate_H4]
   MetaNetX MNXR97174

358. Nucleoside-triphosphatase (dITP) (NTP11_Leucobacter_sp__isolate_H4)
   DITP(4-) + H2O → DIDP; 2'-deoxyinosine-5'-diphosphate(3-) + H+ + Phosphate  (cytosol)
   Rhea 30859, 30860; MetaNetX MNXR102040

359. Diguanylate cyclase (DGUNC_Leucobacter_sp__isolate_H4)
   2 GTP → Cyclic diguanosine monophosphate + 2 Diphosphate  (cytosol)
   Genes: G_XPP25447_1 [XPP25447_1_Leucobacter_sp__isolate_H4] or G_XPP25554_1 [XPP25554_1_Leucobacter_sp__isolate_H4] or G_XPP25721_1 [XPP25721_1_Leucobacter_sp__isolate_H4] or G_XPP26336_1 [XPP26336_1_Leucobacter_sp__isolate_H4] or G_XPP26459_1 [XPP26459_1_Leucobacter_sp__isolate_H4] or G_XPP26460_1 [XPP26460_1_Leucobacter_sp__isolate_H4] or G_XPP26620_1 [XPP26620_1_Leucobacter_sp__isolate_H4] or G_XPP26747_1 [XPP26747_1_Leucobacter_sp__isolate_H4]
   MetaNetX MNXR97353

360. 3,5-cyclic-nucleotide phosphodiesterase (CDGUNPD_Leucobacter_sp__isolate_H4)
   Cyclic diguanosine monophosphate + H2O → 5-Phosphoguanylyl(3->5)guanosine + H+  (cytosol)
   Genes: G_XPP25447_1 [XPP25447_1_Leucobacter_sp__isolate_H4] or G_XPP25554_1 [XPP25554_1_Leucobacter_sp__isolate_H4] or G_XPP25721_1 [XPP25721_1_Leucobacter_sp__isolate_H4] or G_XPP27472_1 [XPP27472_1_Leucobacter_sp__isolate_H4]
   MetaNetX MNXR96524

361. Linear diguanylate phosphodiesterase (LDGUNPD_Leucobacter_sp__isolate_H4)
   5-Phosphoguanylyl(3->5)guanosine + H2O → 2 GMP + H+  (cytosol)
   MetaNetX MNXR101036

362. Guanylate kinase  GMPdATP (GK2_Leucobacter_sp__isolate_H4), EC 2.7.4.8
   DATP + GMP ⇌ DADP + GDP  (cytosol)
   MetaNetX MNXR100145

363. Adenylate kinase (d form) (ADKd_Leucobacter_sp__isolate_H4)
   DAMP + DATP ⇌ 2 DADP  (cytosol)
   Genes: G_XPP27871_1 [XPP27871_1_Leucobacter_sp__isolate_H4]
   MetaNetX MNXR95454

364. Dihydroneopterin aldolase (DHNPA_1_Leucobacter_sp__isolate_H4)
   Dihydroneopterin → 2 Amino 4 hydroxy 6 hydroxymethyl 7 8 dihydropteridine + Glycolaldehyde  (cytosol)
   MetaNetX MNXR138235

365. 2-amino-4-hydroxy-6-hydroxymethyldihydropteridine diphosphokinase (HPPK_Leucobacter_sp__isolate_H4)
   2 Amino 4 hydroxy 6 hydroxymethyl 7 8 dihydropteridine + ATP → 2 Amino 4 hydroxy 6 hydroxymethyl 7 8 dihydropteridine diphosphate + AMP + H+  (cytosol)
   Genes: G_XPP26434_1 [XPP26434_1_Leucobacter_sp__isolate_H4]
   MetaNetX MNXR138523

366. 2,5-diketo-D-gluconate reductase (DKGLCNR1_Leucobacter_sp__isolate_H4)
   2,5-diketo-D-gluconate + H+ + NADPH → 2-Dehydro-L-gulonate + NADP+  (cytosol)
   Genes: G_XPP26084_1 [XPP26084_1_Leucobacter_sp__isolate_H4]
   MetaNetX MNXR97489

367. 2-Dehydro-L-gulonate reductase to gluconate (NADH) (2DGULRGx_Leucobacter_sp__isolate_H4)
   2-Dehydro-L-gulonate + H+ + NADH → D-Gluconate + NAD+  (cytosol)
   MetaNetX MNXR94785

368. Gluconokinase (GNK_1_Leucobacter_sp__isolate_H4)
   ATP + D-Gluconate → 6-Phospho-D-gluconate + ADP + H+  (cytosol)

369. Phosphogluconate phosphatase (GNP_Leucobacter_sp__isolate_H4)
   6-Phospho-D-gluconate + H2O → D-Gluconate + Phosphate  (cytosol)
   Genes: G_XPP25808_1 [XPP25808_1_Leucobacter_sp__isolate_H4]

370. Deoxyribokinase (DRBK_1_Leucobacter_sp__isolate_H4)
   ATP + Deoxyribose → 2-Deoxy-D-ribose 5-phosphate + ADP + H+  (cytosol)

371. 3 hydroxyacyl CoA dehydratase  3 hydroxy  11Z  octadecenyl CoA (ECOAH25_Leucobacter_sp__isolate_H4)
   3 hydroxy 11Z octadecenyl CoA ⇌ H2O + Trans cis octadeca 2 11 dienoyl CoA  (cytosol)
   Genes: G_XPP25915_1 [XPP25915_1_Leucobacter_sp__isolate_H4] or G_XPP26854_1 [XPP26854_1_Leucobacter_sp__isolate_H4]

372. Acyl CoA dehydrogenase  vaccenyl CoA (ACOAD22f_Leucobacter_sp__isolate_H4)
   FAD + Vaccenyl coenzyme A ⇌ FADH2 + Trans cis octadeca 2 11 dienoyl CoA  (cytosol)

373. 3 hydroxyacyl CoA dehydratase  3 hydroxy  5Z  dodedecenyl CoA (ECOAH28_Leucobacter_sp__isolate_H4)
   S 3 hydroxy 5Z dodedecenyl CoA ⇌ Trans cis dodedeca 2 5 dienoyl CoA + H2O  (cytosol)
   Genes: G_XPP25915_1 [XPP25915_1_Leucobacter_sp__isolate_H4] or G_XPP26854_1 [XPP26854_1_Leucobacter_sp__isolate_H4]

374. Acyl CoA dehydrogenase  cis dodedec 5 enoyl CoA  C121d5 (ACOAD25f_Leucobacter_sp__isolate_H4)
   Cis dodedec 5 enoyl CoA + FAD + H+ ⇌ Trans cis dodedeca 2 5 dienoyl CoA + FADH2  (cytosol)

375. 3 hydroxyacyl Coa dehydratase   3R  3 hydroxy  5Z  dodedecenyl CoA (RECOAH22_Leucobacter_sp__isolate_H4)
   (R)-Hydroxydodecanoyl-5-en-CoA ⇌ Trans cis dodedeca 2 5 dienoyl CoA + H2O  (cytosol)
   Genes: G_XPP27377_1 [XPP27377_1_Leucobacter_sp__isolate_H4]

376. 3 hydroxyacyl CoA dehydratase  3 hydroxy  7Z  hexadecenyl CoA (ECOAH30_Leucobacter_sp__isolate_H4)
   S 3 hydroxy 7Z hexadecenyl CoA ⇌ H2O + Trans cis hexadeca 2 7 dienoyl CoA  (cytosol)
   Genes: G_XPP25915_1 [XPP25915_1_Leucobacter_sp__isolate_H4] or G_XPP26854_1 [XPP26854_1_Leucobacter_sp__isolate_H4]

377. Acyl CoA dehydrogenase  cis hexadec 7 enoyl CoA (ACOAD27f_Leucobacter_sp__isolate_H4)
   FAD + Cis hexadec 7 enoyl CoA ⇌ FADH2 + Trans cis hexadeca 2 7 dienoyl CoA  (cytosol)

378. 3 hydroxyacyl CoA dehydratase  3 hydroxy  5Z  tetradecenyl CoA (ECOAH31_Leucobacter_sp__isolate_H4)
   3-hydroxy-(5Z)-dodecenoyl-CoA ⇌ H2O + Trans cis tetradeca 2 5 dienoyl CoA  (cytosol)
   Genes: G_XPP25915_1 [XPP25915_1_Leucobacter_sp__isolate_H4] or G_XPP26854_1 [XPP26854_1_Leucobacter_sp__isolate_H4]

379. Acyl CoA dehydrogenase  cis tetradec 5 enoyl CoA (ACOAD28f_Leucobacter_sp__isolate_H4)
   FAD + Cis tetradec 5 enoyl CoATetradecenoyl CoA n C141d5CoA ⇌ FADH2 + Trans cis tetradeca 2 5 dienoyl CoA  (cytosol)

380. 3 hydroxyacyl Coa dehydratase   3R  3 hydroxy  5Z  tetradecenyl CoA (RECOAH23_Leucobacter_sp__isolate_H4)
   3 hydroxy 5Z tetradecenyl CoA ⇌ H2O + Trans cis tetradeca 2 5 dienoyl CoA  (cytosol)
   Genes: G_XPP27377_1 [XPP27377_1_Leucobacter_sp__isolate_H4]

381. 3 hydroxyacyl CoA dehydratase  3 hydroxy  4Z  hexadecenyl CoA (ECOAH33_Leucobacter_sp__isolate_H4)
   S 3 hydroxy 4Z hexadecenyl CoA ⇌ H2O + Trans cis hexadeca 2 4 dienoyl CoA  (cytosol)
   Genes: G_XPP25915_1 [XPP25915_1_Leucobacter_sp__isolate_H4] or G_XPP26854_1 [XPP26854_1_Leucobacter_sp__isolate_H4]

382. Acyl CoA dehydrogenase  cis hexadec 4 enoyl CoA (ACOAD30f_Leucobacter_sp__isolate_H4)
   FAD + Cis hexadec 4 enoyl CoA + H+ ⇌ FADH2 + Trans cis hexadeca 2 4 dienoyl CoA  (cytosol)

383. 3 hydroxyacyl CoA dehydratase  3 hydroxy  7Z 10Z  hexadec dienyl CoA (ECOAH35_Leucobacter_sp__isolate_H4)
   3-hydroxy-(7Z,10Z)-hexadecadienoyl-CoA ⇌ H2O + Trans cis cis hexadeca 2 7 10 trienoyl CoA  (cytosol)
   Genes: G_XPP25915_1 [XPP25915_1_Leucobacter_sp__isolate_H4] or G_XPP26854_1 [XPP26854_1_Leucobacter_sp__isolate_H4]

384. Acyl CoA dehydrogenase  cis cis hexadec 7 10 dienoyl CoA (ACOAD32f_Leucobacter_sp__isolate_H4)
   FAD + Cis cis hexadec 7 10 dienoyl CoA ⇌ FADH2 + Trans cis cis hexadeca 2 7 10 trienoyl CoA  (cytosol)

385. 3 hydroxyacyl CoA dehydratase  3 hydroxy  5Z 8Z  tetradec dienyl CoA (ECOAH36_Leucobacter_sp__isolate_H4)
   S 3 hydroxy 5Z 8Z tetradecedienyl CoA ⇌ H2O + Trans cis cis tetradec 2 5 8 trienoyl CoA  (cytosol)
   Genes: G_XPP25915_1 [XPP25915_1_Leucobacter_sp__isolate_H4] or G_XPP26854_1 [XPP26854_1_Leucobacter_sp__isolate_H4]

386. Acyl CoA dehydrogenase  cis cis tetradec 5 8 dienoyl CoA (ACOAD33f_Leucobacter_sp__isolate_H4)
   FAD + Cis cis tetradec 5 8 dienoyl CoA ⇌ FADH2 + Trans cis cis tetradec 2 5 8 trienoyl CoA  (cytosol)

387. 3 hydroxyacyl Coa dehydratase   3R  3 hydroxy 5Z 8Z  tetradecedienyl CoA (RECOAH24_Leucobacter_sp__isolate_H4)
   3 hydroxy 5Z 8Z tetradecedienyl CoA ⇌ H2O + Trans cis cis tetradec 2 5 8 trienoyl CoA  (cytosol)
   Genes: G_XPP27377_1 [XPP27377_1_Leucobacter_sp__isolate_H4]

388. 3 hydroxyacyl CoA dehydratase  3 hydroxy  6Z  dodedecenyl CoA (ECOAH37_Leucobacter_sp__isolate_H4)
   S 3 hydroxy 6Z dodedecenyl CoA ⇌ Trans cis dodedec 2 6 dienoyl CoA + H2O  (cytosol)
   Genes: G_XPP25915_1 [XPP25915_1_Leucobacter_sp__isolate_H4] or G_XPP26854_1 [XPP26854_1_Leucobacter_sp__isolate_H4]

389. 3 hydroxyacyl Coa dehydratase   R  3 hydroxy  6Z  dodedecenyl CoA (RECOAH25_Leucobacter_sp__isolate_H4)
   3 hydroxy 6Z dodedecenyl CoA ⇌ Trans cis dodedec 2 6 dienoyl CoA + H2O  (cytosol)
   Genes: G_XPP27377_1 [XPP27377_1_Leucobacter_sp__isolate_H4]

390. Enterochelin Esterase (Fe containing) (ENTERES2_Leucobacter_sp__isolate_H4)
   Fe-enterobactin + 3 H2O → 3 2,3-dihydroxybenzoylserine + Iron (Fe3+) + 2 H+  (cytosol)
   Genes: G_XPP27298_1 [XPP27298_1_Leucobacter_sp__isolate_H4]
   Rhea 30111, 30112; MetaNetX MNXR97935

391. 2 3 dihydroxybenzoylserine hydrolase (DHBSH_1_Leucobacter_sp__isolate_H4)
   2,3-dihydroxybenzoylserine + H2O → 2,3-Dihydroxybenzoate + L-Serine  (cytosol)
   MetaNetX MNXR97370

392. D-fructose 1-phosphate phosphatase (F1PP_Leucobacter_sp__isolate_H4)
   D-Fructose 1-phosphate + H2O → D-Fructose + Phosphate  (cytosol)
   Genes: G_XPP25808_1 [XPP25808_1_Leucobacter_sp__isolate_H4] or G_XPP26719_1 [XPP26719_1_Leucobacter_sp__isolate_H4]

393. Hexokinase (D-fructose:ATP) (HEX7_1_Leucobacter_sp__isolate_H4)
   ATP + D-Fructose → ADP + D-Fructose 6-phosphate + H+  (cytosol)

394. D-fructose 6-phosphate phosphatase (F6PP_Leucobacter_sp__isolate_H4)
   D-Fructose 6-phosphate + H2O → D-Fructose + Phosphate  (cytosol)
   Genes: G_XPP25808_1 [XPP25808_1_Leucobacter_sp__isolate_H4] or G_XPP26719_1 [XPP26719_1_Leucobacter_sp__isolate_H4]
   MetaNetX MNXR99077

395. Phosphofructokinase (PFK_Leucobacter_sp__isolate_H4), EC 2.7.1.11
   ATP + D-Fructose 6-phosphate → ADP + D-Fructose 1,6-bisphosphate + H+  (cytosol)
   Genes: G_XPP27803_1 [XPP27803_1_Leucobacter_sp__isolate_H4]
   Rhea 16109, 16110; MetaNetX MNXR102507

396. Fructose-bisphosphatase (FBP_Leucobacter_sp__isolate_H4), EC 3.1.3.11
   D-Fructose 1,6-bisphosphate + H2O → D-Fructose 6-phosphate + Phosphate  (cytosol)
   Genes: G_XPP26358_1 [XPP26358_1_Leucobacter_sp__isolate_H4] or G_XPP26657_1 [XPP26657_1_Leucobacter_sp__isolate_H4] or G_XPP26719_1 [XPP26719_1_Leucobacter_sp__isolate_H4]
   Rhea 11064, 11065; MetaNetX MNXR99465

397. Phosphoketolase (fructose-6-phosphate utilizing) (PKETF_Leucobacter_sp__isolate_H4)
   D-Fructose 6-phosphate + Phosphate → Acetyl phosphate + D-Erythrose 4-phosphate + H2O  (cytosol)

398. FADH2 dehydrogenase (menaquinone 7 as acceptor) (FADH2D_Leucobacter_sp__isolate_H4)
   FADH2 + Menaquinone 7 → FAD + Menaquinol 7  (cytosol)
   Genes: G_XPP26489_1 [XPP26489_1_Leucobacter_sp__isolate_H4] or (G_XPP26489_1 [XPP26489_1_Leucobacter_sp__isolate_H4] and G_XPP27220_1 [XPP27220_1_Leucobacter_sp__isolate_H4])

399. FMNH2-dependent monooxygenase (FDMO_Leucobacter_sp__isolate_H4), EC 1.14.14.5
   Reduced FMN + Isethionic acid + O2 → FMN C17H19N4O9P + Glycolaldehyde + H2O + H+ + Sulfite  (cytosol)
   Genes: G_XPP26123_1 [XPP26123_1_Leucobacter_sp__isolate_H4] or G_XPP26264_1 [XPP26264_1_Leucobacter_sp__isolate_H4] or G_XPP26272_1 [XPP26272_1_Leucobacter_sp__isolate_H4]
   Rhea 29715, 29716; MetaNetX MNXR99485

400. FMN reductase  NADPH dependent (FMNRy_Leucobacter_sp__isolate_H4)
   FMN C17H19N4O9P + H+ + NADPH → Flavin mononucleotide reduced C17H21N4O9P + NADP+  (cytosol)
   MetaNetX MNXR99608

401. FMN dependent monooxygenase  ethanesulfonate (FDMO1_Leucobacter_sp__isolate_H4)
   Ethanesulfonate + Flavin mononucleotide reduced C17H21N4O9P + O2 → Acetaldehyde + FMN C17H19N4O9P + H2O + H+ + Sulfite  (cytosol)
   Genes: G_XPP26123_1 [XPP26123_1_Leucobacter_sp__isolate_H4]
   MetaNetX MNXR99486

402. 3-Mercaptopyruvate:Cyanide Sulfurtransferase (HMR_6515_Leucobacter_sp__isolate_H4)
   Mercaptopyruvate + Sulfite → Pyruvate + Thiosulfate  (cytosol)

403. O3-Acetyl-L-serine acetate-lyase (adding hydrogen sulfide) (ACSERHS_Leucobacter_sp__isolate_H4)
   O-Acetyl-L-serine + Reduced thioredoxin + Thiosulfate → Acetate + L-Cysteine + Sulfite + Oxidized thioredoxin + H+  (cytosol)
   Genes: G_XPP27374_1 [XPP27374_1_Leucobacter_sp__isolate_H4]

404. MNXR84814 (SIRA2_Leucobacter_sp__isolate_H4)
   6 Reduced ferredoxin + 8 H+ + Sulfite → 6 Oxidized ferredoxin + 3 H2O + Hydrogen sulfide  (cytosol)

405. MNXR84838 (KGD2_Leucobacter_sp__isolate_H4)
   2-Oxoglutarate + CoA + 2 Oxidized ferredoxin → CO2 + 2 Reduced ferredoxin + H+ + Succinyl-CoA  (cytosol)
   Genes: G_XPP26445_1 [XPP26445_1_Leucobacter_sp__isolate_H4]

406. R01195 (FPRA_Leucobacter_sp__isolate_H4)
   Reduced ferredoxin + H+ + NADP+ → Oxidized ferredoxin + NADPH  (cytosol)
   Genes: G_XPP27309_1 [XPP27309_1_Leucobacter_sp__isolate_H4]

407. HMEDS_Leucobacter_sp__isolate_H4
   2-C-methyl-D-erythritol 2,4-cyclodiphosphate + 2 Reduced ferredoxin → 2 Oxidized ferredoxin + H2O + Hmbpp c  (cytosol)
   Genes: G_XPP26110_1 [XPP26110_1_Leucobacter_sp__isolate_H4]

408. HMEDR_Leucobacter_sp__isolate_H4
   2 H+ + Hmbpp c + NADH → H2O + Isopentenyl diphosphate + NAD+  (cytosol)
   Genes: G_XPP27891_1 [XPP27891_1_Leucobacter_sp__isolate_H4]

409. DCPDPS (DCPDPS_Leucobacter_sp__isolate_H4)
   Farnesyl diphosphate + 7 Isopentenyl diphosphate → (E,E,E,E,E,E,E,Z,Z) Decaprenyl diphosphate + 7 Diphosphate  (cytosol)
   MetaNetX MNXR97190

410. UDPDPS2 (UDPDPS2_Leucobacter_sp__isolate_H4)
   (E,E,E,E,E,E,E,Z,Z) Decaprenyl diphosphate + Isopentenyl diphosphate + H+ → Diphosphate + Undecaprenyl diphosphate  (cytosol)
   Genes: G_XPP27964_1 [XPP27964_1_Leucobacter_sp__isolate_H4]
   MetaNetX MNXR105053

411. Undecaprenyl-diphosphatase (UDCPDP_Leucobacter_sp__isolate_H4)
   H2O + Undecaprenyl diphosphate → H+ + Phosphate + Undecaprenyl phosphate  (cytosol)
   Genes: G_XPP25805_1 [XPP25805_1_Leucobacter_sp__isolate_H4]
   Rhea 17069, 17070; MetaNetX MNXR105042

412. Trans-hexaprenyltranstransferase (HEXTT_Leucobacter_sp__isolate_H4), EC 2.5.1.-
   All trans Hexaprenyl diphosphate + Isopentenyl diphosphate → All-trans-Heptaprenyl diphosphate + Diphosphate  (cytosol)
   Genes: G_XPP27914_1 [XPP27914_1_Leucobacter_sp__isolate_H4]
   Rhea 20836, 20837; KEGG R05612; MetaNetX MNXR100621

413. R05611 (OPP_Leucobacter_sp__isolate_H4)
   All-trans-Heptaprenyl diphosphate + Isopentenyl diphosphate → All-trans-Octaprenyl diphosphate + Diphosphate  (cytosol)

414. 1,4-dihydroxy-2-naphthoate octaprenyltransferase (DHNAOT_Leucobacter_sp__isolate_H4)
   1,4-Dihydroxy-2-naphthoate + All-trans-Octaprenyl diphosphate → 2-Demethylmenaquinone 8 + CO2 + H+ + Diphosphate  (cytosol)
   Genes: G_XPP27303_1 [XPP27303_1_Leucobacter_sp__isolate_H4]
   MetaNetX MNXR97406

415. S-adenosylmethione:2-demethylmenaquinone methyltransferase (AMMQT8_2_Leucobacter_sp__isolate_H4)
   2-Demethylmenaquinone 8 + S-Adenosyl-L-methionine → S-Adenosyl-L-homocysteine + H+ + Menaquinone 8  (cytosol)
   Genes: G_XPP27308_1 [XPP27308_1_Leucobacter_sp__isolate_H4]
   MetaNetX MNXR95823

416. Glycolate oxidase (GLYCTO3_Leucobacter_sp__isolate_H4)
   Glycolate + Menaquinone 8 → Glyoxylate + Menaquinol 8  (cytosol)
   Genes: G_XPP26479_1 [XPP26479_1_Leucobacter_sp__isolate_H4] or G_XPP27573_1 [XPP27573_1_Leucobacter_sp__isolate_H4]
   MetaNetX MNXR100340

417. Glyoxylate oxidase (GLXO1_Leucobacter_sp__isolate_H4)
   Glyoxylate + H2O + NAD+ → 2 H+ + NADH + Oxalate  (cytosol)
   Genes: G_XPP26411_1 [XPP26411_1_Leucobacter_sp__isolate_H4] or G_XPP27534_1 [XPP27534_1_Leucobacter_sp__isolate_H4]
   MetaNetX MNXR100304

418. Gylcine dehydrogenase (deamidating) (GLYDHDA_Leucobacter_sp__isolate_H4)
   Glyoxylate + H+ + NADH + Ammonium → Glycine + H2O + NAD+  (cytosol)
   Genes: G_XPP26056_1 [XPP26056_1_Leucobacter_sp__isolate_H4]

419. Fumarate reductase (FRD2_Leucobacter_sp__isolate_H4)
   Fumarate + Menaquinol 8 → Menaquinone 8 + Succinate  (cytosol)
   Genes: (G_XPP26423_1 [XPP26423_1_Leucobacter_sp__isolate_H4] and G_XPP26424_1 [XPP26424_1_Leucobacter_sp__isolate_H4] and G_XPP26425_1 [XPP26425_1_Leucobacter_sp__isolate_H4]) or (G_XPP26422_1 [XPP26422_1_Leucobacter_sp__isolate_H4] and G_XPP26423_1 [XPP26423_1_Leucobacter_sp__isolate_H4] and G_XPP26424_1 [XPP26424_1_Leucobacter_sp__isolate_H4] and G_XPP26425_1 [XPP26425_1_Leucobacter_sp__isolate_H4]) or (G_XPP26423_1 [XPP26423_1_Leucobacter_sp__isolate_H4] and G_XPP26424_1 [XPP26424_1_Leucobacter_sp__isolate_H4] and G_XPP26425_1 [XPP26425_1_Leucobacter_sp__isolate_H4] and G_XPP27370_1 [XPP27370_1_Leucobacter_sp__isolate_H4])
   Rhea 29215, 29216; MetaNetX MNXR99637

420. L-Lactate dehydrogenase (menaquinone) (L_LACD3_Leucobacter_sp__isolate_H4), EC 1.1.2.3
   L-Lactate + Menaquinone 8 → Menaquinol 8 + Pyruvate  (cytosol)
   Genes: G_XPP27985_1 [XPP27985_1_Leucobacter_sp__isolate_H4]
   MetaNetX MNXR101275

421. Quinol monooxygenase (menaquinol 8) (QMO3_Leucobacter_sp__isolate_H4)
   Menaquinol 8 + 2 O2 → 2 H+ + Menaquinone 8 + 2 Superoxide anion  (cytosol)
   Rhea 29183, 29184; MetaNetX MNXR103393

422. Malate dehydrogenase (menaquinone 8 as acceptor) (MDH3_Leucobacter_sp__isolate_H4)
   L-Malate + Menaquinone 8 → Menaquinol 8 + Oxaloacetate  (cytosol)
   Genes: G_XPP27691_1 [XPP27691_1_Leucobacter_sp__isolate_H4]
   Rhea 29087, 29088; MetaNetX MNXR101441

423. NADH dehydrogenase (menaquinone-8 & 0 protons) (NADH10_Leucobacter_sp__isolate_H4)
   H+ + Menaquinone 8 + NADH → Menaquinol 8 + NAD+  (cytosol)
   Genes: G_XPP26489_1 [XPP26489_1_Leucobacter_sp__isolate_H4]
   Rhea 29243, 29244; MetaNetX MNXR101863

424. Glycolate oxidase (GLYCTO4_Leucobacter_sp__isolate_H4)
   2-Demethylmenaquinone 8 + Glycolate → 2-Demethylmenaquinol 8 + Glyoxylate  (cytosol)
   Genes: G_XPP27573_1 [XPP27573_1_Leucobacter_sp__isolate_H4]
   MetaNetX MNXR100341

425. Fumarate reductase (FRD3_Leucobacter_sp__isolate_H4), EC 1.3.99.1
   2-Demethylmenaquinol 8 + Fumarate → 2-Demethylmenaquinone 8 + Succinate  (cytosol)
   Genes: (G_XPP26423_1 [XPP26423_1_Leucobacter_sp__isolate_H4] and G_XPP26424_1 [XPP26424_1_Leucobacter_sp__isolate_H4] and G_XPP26425_1 [XPP26425_1_Leucobacter_sp__isolate_H4]) or (G_XPP26422_1 [XPP26422_1_Leucobacter_sp__isolate_H4] and G_XPP26423_1 [XPP26423_1_Leucobacter_sp__isolate_H4] and G_XPP26424_1 [XPP26424_1_Leucobacter_sp__isolate_H4] and G_XPP26425_1 [XPP26425_1_Leucobacter_sp__isolate_H4]) or (G_XPP26423_1 [XPP26423_1_Leucobacter_sp__isolate_H4] and G_XPP26424_1 [XPP26424_1_Leucobacter_sp__isolate_H4] and G_XPP26425_1 [XPP26425_1_Leucobacter_sp__isolate_H4] and G_XPP27370_1 [XPP27370_1_Leucobacter_sp__isolate_H4])
   MetaNetX MNXR99639

426. NADH dehydrogenase (demethylmenaquinone-8 & 0 protons) (NADH9_Leucobacter_sp__isolate_H4)
   2-Demethylmenaquinone 8 + H+ + NADH → 2-Demethylmenaquinol 8 + NAD+  (cytosol)
   Genes: G_XPP26489_1 [XPP26489_1_Leucobacter_sp__isolate_H4]
   Rhea 30507, 30508; MetaNetX MNXR101876

427. IPDPUDCT_Leucobacter_sp__isolate_H4
   Geranylgeranyl diphosphate + 7 Isopentenyl diphosphate + H+ → 7 Diphosphate + Undecaprenyl diphosphate  (cytosol)
   Genes: G_XPP27964_1 [XPP27964_1_Leucobacter_sp__isolate_H4]

428. Trans pentaprenyltranstransferase (PPTT_Leucobacter_sp__isolate_H4), EC 2.5.1.-
   Isopentenyl diphosphate + All trans Pentaprenyl diphosphate → All trans Hexaprenyl diphosphate + Diphosphate  (cytosol)
   Rhea 22632, 22633; KEGG R05613; MetaNetX MNXR103150

429. Undecaprenyl-diphosphate synthase (UDPDPS_Leucobacter_sp__isolate_H4)
   All trans Decaprenyl diphosphate + Isopentenyl diphosphate + H+ → Diphosphate + Undecaprenyl diphosphate  (cytosol)
   Genes: G_XPP27964_1 [XPP27964_1_Leucobacter_sp__isolate_H4]
   MetaNetX MNXR105052

430. Cysteine synthase  Thiosulfate (AHSERL4_Leucobacter_sp__isolate_H4), EC 2.5.1.47, 2.5.1.49, 4.2.99.8
   O-Acetyl-L-serine + Reduced thioredoxin + Thiosulfate → Acetate + L-Cysteine + H+ + Sulfite + Oxidized thioredoxin  (cytosol)
   Genes: G_XPP27374_1 [XPP27374_1_Leucobacter_sp__isolate_H4]
   KEGG R04859; MetaNetX MNXR95636